103621.21 (emmamglass/ProbioticsAndWomensHealth): Folate biosynthesis
Organism: Actinomyces urogenitalis
12 reactions and 12 genes.
The model file names no subsystems; reactions are grouped by the subsystem or pathway that their identifiers have in BiGG, VMH, KEGG or MetaCyc, so a group may be only a fragment of its pathway.
Identifiers like ful:C4N20_06915 are KEGG genes, often of other species, which seem to stand in for this genome's matching genes.

1. Gtp 8,9-Hydrolase (rxn00302_c), EC 3.5.4.16
   H2O + GTP -> Formamidopyrimidine nucleoside triphosphate + H+  (cytosol)
   Genes: ful:C4N20_06915 or air:NCTC12972_01542

2. Formamidopyrimidine Nucleoside Triphosphate Amidohydrolase (rxn03419_c), EC 3.5.4.16
   H2O + Formamidopyrimidine nucleoside triphosphate <-> 2,5-Diaminopyrimidine nucleoside triphosphate + Formate + H+  (cytosol)
   Genes: ful:C4N20_06915 or air:NCTC12972_01542

3. 2,5-Diaminopyrimidine Nucleoside Triphosphate Mutase (rxn03421_c), EC 3.5.4.16
   2,5-Diaminopyrimidine nucleoside triphosphate <-> 2,5-Diamino-6-(5'-triphosphoryl-3',4'-trihydroxy-2'-oxopentyl)- amino-4-oxopyrimidine  (cytosol)
   Genes: ful:C4N20_06915 or air:NCTC12972_01542

4. 2-Amino-4-Hydroxy-6-(Erythro-1,2,3-Trihydroxypropyl) Dihydropteridine Triphosphate Hydrolase (rxn03174_c), EC 3.5.4.16
   2,5-Diamino-6-(5'-triphosphoryl-3',4'-trihydroxy-2'-oxopentyl)- amino-4-oxopyrimidine -> H2O + 7,8-Dihydroneopterin 3'-triphosphate  (cytosol)
   Genes: ful:C4N20_06915 or air:NCTC12972_01542

5. 2-Amino-4-Hydroxy-6-(Erythro-1,2,3-Trihydroxypropyl) Dihydropteridine Triphosphate Phosphohydrolase (Alkaline Optimum) (rxn03167_c), EC 3.1.3.1
   7,8-Dihydroneopterin 3'-triphosphate + 3 H2O -> Dihydroneopterin + 3 Phosphate + 2 H+  (cytosol)
   Genes: cgv:CGLAU_00795 or cut:CUTER_10775

6. Dihydroneopterin Aldolase (rxn30368_c), EC 4.1.2.25
   Dihydroneopterin <-> Glycolaldehyde + 6-hydroxymethyl dihydropterin  (cytosol)
   Genes: actz:CWT12_11235

7. 2-Amino-4-hydroxy-6-hydroxymethyl-7,8-dihydropteridine:4- (rxn30369_c), EC 2.5.1.15
   6-hydroxymethyl dihydropterin + ABEE <-> H2O + Dihydropteroate  (cytosol)
   Genes: acq:AM609_01295

8. 7,8-dihydrofolate synthetase (rxn19488_c), EC 6.3.2.12, 6.3.2.17
   Dihydropteroate + ATP + L-Glutamate -> ADP + Phosphate + H+ + Dihydrofolate  (cytosol)
   Genes: ard:AXF14_08565

9. 2-amino-4-hydroxy-6-hydroxymethyldihydropteridine diphosphokinase (rxn30396_c), EC 2.7.6.3
   ATP + 6-hydroxymethyl dihydropterin <-> AMP + 2 H+ + 2-Amino-4-hydroxy-6-hydroxymethyl-7-8-dihydropteridinediphosphate  (cytosol)
   Genes: actz:CWT12_11235

10. (2-amino-4-hydroxy-7,8-dihydropteridin-6-yl)methyl-diphosphate:4-aminobenzoate 2-amino-4-hydroxydihydropteridine-6-methenyltransferase (rxn30380_c), EC 2.5.1.15
   ABEE + 2-Amino-4-hydroxy-6-hydroxymethyl-7-8-dihydropteridinediphosphate -> PPi + Dihydropteroate  (cytosol)
   Genes: acq:AM609_01295

11. Molybdenum Cofactor Biosynthesis Protein 1 (rxn24829_c), EC 4.1.99.18
   H2O + GTP -> 8-amino-2,12,12-trihydroxy-4,4a,5a,6,9,10,11,11a,12,12a-decahydro-[1,3,2]dioxaphosphinino[4',5':5,6]pyrano[3,2-g]pteridine 2-oxide + PPi + H+  (cytosol)
   Genes: mtuh:I917_06110 or ard:AXF14_01275 or asc:ASAC_1019

12. Aminodeoxychorismate Synthase (rxn20499_c), EC 2.6.1.85
   L-Glutamine + Chorismate <-> ADC + L-Glutamate  (cytosol)
   Genes: arl:AFL94_13050 or rha:RHA1_ro06665